One subsystem of AGORA2 Clostridioides difficile QCD 23m63, a genome-scale metabolic model of Clostridioides difficile QCD 23m63, version 2.01: 3 reactions and 4 genes.

1. 2-Isopentenyl-diphosphate:ATP delta2-isopentenyltransferase
   ATP + Dimethylallyl diphosphate + H+ ⇌ Isopentenyladenosine-5-triphosphate + Diphosphate  (cytosol)
   Genes: QAE_RS0207125 or WP_044482447.1

2. O-Acetyl-L-serine acetate-lyase (adding N6-substituted adenine)
   O-Acetyl-L-serine + trans-Zeatin ⇌ Acetate + H+ + Lupinate  (cytosol)
   Genes: aroF [WP_003419887.1] or WP_003423903.1

3. 2-Isopentenyl-diphosphate:ADP delta2-isopentenyltransferase
   ADP + Dimethylallyl diphosphate + H+ ⇌ Isopnetenyladenosine-5-diphosphate + Diphosphate  (cytosol)
   Genes: QAE_RS0207125 or WP_044482447.1

Genes: QAE_RS0207125, WP_044482447.1, aroF, WP_003423903.1

Subsystem: Zeatin biosynthesis